Microbial metabolism in diverse environments - Dietzia lutea (part 1 of 2)
KEGG pathway dlu01120
Organism: Dietzia lutea (Prokaryotes > Bacteria > Actinomycetota > Dietzia)
The steps and any description are KEGG's general ones. This genome's genes are matched to them by orthology.
Class: Pathway map

## Pentose phosphate pathway (Pentose phosphate cycle) (module M00004, complete in this genome)
1) beta-D-Glucose 6-phosphate <=> D-Glucono-1,5-lactone 6-phosphate. beta-D-Glucose 6-phosphate + NADP+ <=> D-Glucono-1,5-lactone 6-phosphate + NADPH + H+ (R02736, EC 1.1.1.363, 1.1.1.49). Catalysed by glucose-6-phosphate 1-dehydrogenase: A6035_05345, A6035_08085. Alternatively: beta-D-Glucose 6-phosphate + NAD+ <=> D-Glucono-1,5-lactone 6-phosphate + NADH + H+ (R10907, EC 1.1.1.363). Catalysed by glucose-6-phosphate 1-dehydrogenase: A6035_05345, A6035_08085.
2) D-Glucono-1,5-lactone 6-phosphate <=> 6-Phospho-D-gluconate. D-Glucono-1,5-lactone 6-phosphate + H2O <=> 6-Phospho-D-gluconate (R02035, EC 3.1.1.31). Catalysed by 6-phosphogluconolactonase: A6035_08095.
3) 6-Phospho-D-gluconate <=> D-Ribulose 5-phosphate. 6-Phospho-D-gluconate + NADP+ <=> D-Ribulose 5-phosphate + CO2 + NADPH + H+ (R01528, EC 1.1.1.44). Catalysed by 6-phosphogluconate dehydrogenase: A6035_07490. Alternatively: 6-Phospho-D-gluconate + NAD+ <=> D-Ribulose 5-phosphate + CO2 + NADH + H+ (R10221, EC 1.1.1.343). Catalysed by 6-phosphogluconate dehydrogenase: A6035_07490.
4) D-Ribulose 5-phosphate <=> D-Xylulose 5-phosphate (R01529, EC 5.1.3.1). Catalysed by ribulose-phosphate 3-epimerase: A6035_08165.
5) From the product of step 3: D-Ribulose 5-phosphate <=> D-Ribose 5-phosphate. D-Ribose 5-phosphate <=> D-Ribulose 5-phosphate (R01056, EC 5.3.1.6). Catalysed by ribose 5-phosphate isomerase B: A6035_05515.
6) D-Ribose 5-phosphate + D-Xylulose 5-phosphate <=> Sedoheptulose 7-phosphate + D-Glyceraldehyde 3-phosphate. Sedoheptulose 7-phosphate + D-Glyceraldehyde 3-phosphate <=> D-Ribose 5-phosphate + D-Xylulose 5-phosphate (R01641, EC 2.2.1.1). Catalysed by transketolase: A6035_08075.
7) Sedoheptulose 7-phosphate + D-Glyceraldehyde 3-phosphate <=> D-Erythrose 4-phosphate + D-Fructose 6-phosphate (R08575, EC 2.2.1.2). Catalysed by transaldolase: A6035_08080.
8) D-Erythrose 4-phosphate + D-Xylulose 5-phosphate <=> D-Fructose 6-phosphate + D-Glyceraldehyde 3-phosphate. D-Fructose 6-phosphate + D-Glyceraldehyde 3-phosphate <=> D-Erythrose 4-phosphate + D-Xylulose 5-phosphate (R01067, EC 2.2.1.1). Catalysed by transketolase: A6035_08075.
9) D-Fructose 6-phosphate <=> alpha-D-Glucose 6-phosphate. alpha-D-Glucose 6-phosphate <=> D-Fructose 6-phosphate (R13199, EC 5.3.1.9). Catalysed by glucose-6-phosphate isomerase: A6035_11105.
10) alpha-D-Glucose 6-phosphate <=> beta-D-Glucose 6-phosphate (R02739, EC 5.3.1.9). Catalysed by glucose-6-phosphate isomerase: A6035_11105.

## Benzoate degradation, benzoate => catechol / methylbenzoate => methylcatechol (module M00551, complete in this genome)
1) Benzoate <=> (1R,6S)-1,6-Dihydroxycyclohexa-2,4-diene-1-carboxylate. Benzoate + NADH + H+ + Oxygen <=> (1R,6S)-1,6-Dihydroxycyclohexa-2,4-diene-1-carboxylate + NAD+ (R05621, EC 1.14.12.10). Catalysed by benzoate/toluate 1,2-dioxygenase subunit alpha: A6035_05585; benzoate/toluate 1,2-dioxygenase subunit beta: A6035_05580; benzoate/toluate 1,2-dioxygenase reductase component: A6035_05575.
2) (1R,6S)-1,6-Dihydroxycyclohexa-2,4-diene-1-carboxylate <=> Catechol. (1R,6S)-1,6-Dihydroxycyclohexa-2,4-diene-1-carboxylate + NAD+ <=> Catechol + NADH + CO2 + H+ (R00813, EC 1.3.1.25). Catalysed by dihydroxycyclohexadiene carboxylate dehydrogenase: benD (A6035_05570).
3) New starting compound: Toluate <=> cis-1,2-Dihydroxy-4-methylcyclohexa-3,5-diene-1-carboxylate. Toluate + Oxygen + NADH + H+ <=> cis-1,2-Dihydroxy-4-methylcyclohexa-3,5-diene-1-carboxylate + NAD+ (R05290, EC 1.14.12.-). Catalysed by benzoate/toluate 1,2-dioxygenase subunit alpha: A6035_05585; benzoate/toluate 1,2-dioxygenase subunit beta: A6035_05580; benzoate/toluate 1,2-dioxygenase reductase component: A6035_05575.
4) cis-1,2-Dihydroxy-4-methylcyclohexa-3,5-diene-1-carboxylate <=> 4-Methylcatechol. cis-1,2-Dihydroxy-4-methylcyclohexa-3,5-diene-1-carboxylate + NAD+ <=> 4-Methylcatechol + CO2 + NADH + H+ (R05292, EC 1.3.1.67). Catalysed by dihydroxycyclohexadiene carboxylate dehydrogenase: benD.
5) New starting compound: o-Toluate <=> 1,2-Dihydroxy-6-methylcyclohexa-3,5-dienecarboxylate. o-Toluate + Oxygen + NADH + H+ <=> 1,2-Dihydroxy-6-methylcyclohexa-3,5-dienecarboxylate + NAD+ (R05428, EC 1.14.12.-). Catalysed by benzoate/toluate 1,2-dioxygenase subunit alpha: A6035_05585; benzoate/toluate 1,2-dioxygenase subunit beta: A6035_05580; benzoate/toluate 1,2-dioxygenase reductase component: A6035_05575.
6) 1,2-Dihydroxy-6-methylcyclohexa-3,5-dienecarboxylate <=> 2,3-Dihydroxytoluene. 1,2-Dihydroxy-6-methylcyclohexa-3,5-dienecarboxylate + NAD+ <=> 2,3-Dihydroxytoluene + NADH + CO2 + H+ (R05314, EC 1.3.1.68). Catalysed by dihydroxycyclohexadiene carboxylate dehydrogenase: benD.
7) New starting compound: m-Methylbenzoate <=> 1,6-Dihydroxy-5-methylcyclohexa-2,4-dienecarboxylate. m-Methylbenzoate + NADH + Oxygen + H+ <=> 1,6-Dihydroxy-5-methylcyclohexa-2,4-dienecarboxylate + NAD+ (R05665, EC 1.14.12.-). Catalysed by benzoate/toluate 1,2-dioxygenase subunit alpha: A6035_05585; benzoate/toluate 1,2-dioxygenase subunit beta: A6035_05580; benzoate/toluate 1,2-dioxygenase reductase component: A6035_05575.
8) 1,6-Dihydroxy-5-methylcyclohexa-2,4-dienecarboxylate <=> 2,3-Dihydroxytoluene. 1,6-Dihydroxy-5-methylcyclohexa-2,4-dienecarboxylate + NAD+ <=> 2,3-Dihydroxytoluene + CO2 + NADH + H+ (R05309, EC 1.3.1.-). Catalysed by dihydroxycyclohexadiene carboxylate dehydrogenase: benD.

## Ectoine biosynthesis, aspartate => ectoine (module M00033, complete in this genome)
1) L-Aspartate <=> 4-Phospho-L-aspartate. ATP + L-Aspartate <=> ADP + 4-Phospho-L-aspartate (R00480, EC 2.7.2.4). Catalysed by aspartate kinase: A6035_02360.
2) 4-Phospho-L-aspartate <=> L-Aspartate 4-semialdehyde. L-Aspartate 4-semialdehyde + Orthophosphate + NADP+ <=> 4-Phospho-L-aspartate + NADPH + H+ (R02291, EC 1.2.1.11). Catalysed by aspartate-semialdehyde dehydrogenase: A6035_02375.
3) L-Aspartate 4-semialdehyde <=> L-2,4-Diaminobutanoate. L-Glutamate + L-Aspartate 4-semialdehyde <=> 2-Oxoglutarate + L-2,4-Diaminobutanoate (R06977, EC 2.6.1.76). Catalysed by diaminobutyrate-2-oxoglutarate transaminase: A6035_15030.
4) L-2,4-Diaminobutanoate <=> N(gamma)-Acetyldiaminobutyrate. L-2,4-Diaminobutanoate + Acetyl-CoA <=> N(gamma)-Acetyldiaminobutyrate + CoA (R06978, EC 2.3.1.178). Catalysed by L-2,4-diaminobutyric acid acetyltransferase: A6035_15035.
5) N(gamma)-Acetyldiaminobutyrate <=> Ectoine. N(gamma)-Acetyldiaminobutyrate <=> H2O + Ectoine (R06979, EC 4.2.1.108). Catalysed by L-ectoine synthase: ectC (A6035_15025).

## Assimilatory sulfate reduction, sulfate => H2S (module M00176, complete in this genome)
1) Sulfate <=> Adenylyl sulfate. ATP + Sulfate <=> Diphosphate + Adenylyl sulfate (R00529, EC 2.7.7.4). Catalysed by bifunctional enzyme CysN/CysC: A6035_12320; sulfate adenylyltransferase subunit 2: A6035_12325.
2) Adenylyl sulfate <=> 3'-Phosphoadenylyl sulfate. ATP + Adenylyl sulfate <=> ADP + 3'-Phosphoadenylyl sulfate (R00509, EC 2.7.1.25). Catalysed by bifunctional enzyme CysN/CysC: A6035_12320.
3) 3'-Phosphoadenylyl sulfate <=> Sulfite. Thioredoxin + 3'-Phosphoadenylyl sulfate <=> Thioredoxin disulfide + Sulfite + Adenosine 3',5'-bisphosphate (R02021, EC 1.8.4.8). Catalysed by phosphoadenosine phosphosulfate reductase: A6035_01225.
4) Sulfite <=> Hydrogen sulfide. Hydrogen sulfide + 6 Oxidized ferredoxin + 3 H2O <=> Sulfite + 6 Reduced ferredoxin + 6 H+ (R00859, EC 1.8.7.1). Catalysed by sulfite reductase (ferredoxin): A6035_01220.

## Catechol ortho-cleavage, catechol => 3-oxoadipate (module M00568, complete in this genome)
1) Catechol <=> cis,cis-Muconate. Catechol + Oxygen <=> cis,cis-Muconate (R00817, EC 1.13.11.1). Catalysed by catechol 1,2-dioxygenase: A6035_05590, A6035_15830.
2) cis,cis-Muconate <=> (S)-5-Oxo-2,5-dihydrofuran-2-acetate (R06989, EC 5.5.1.1). Catalysed by muconate cycloisomerase: A6035_05595, A6035_15825.
3) (S)-5-Oxo-2,5-dihydrofuran-2-acetate <=> 2-Oxo-2,3-dihydrofuran-5-acetate (R06990, EC 5.3.3.4). Catalysed by muconolactone D-isomerase: A6035_05600, A6035_15820.
4) 2-Oxo-2,3-dihydrofuran-5-acetate <=> 3-Oxoadipate. 2-Oxo-2,3-dihydrofuran-5-acetate + H2O <=> 3-Oxoadipate (R02991, EC 3.1.1.24). Catalysed by 3-oxoadipate enol-lactonase: A6035_05615, A6035_15105, A6035_15165, A6035_15345; 3-oxoadipate enol-lactonase / 4-carboxymuconolactone decarboxylase: A6035_02410.

## Phosphate acetyltransferase-acetate kinase pathway, acetyl-CoA => acetate (module M00579, complete in this genome)
1) Acetyl-CoA <=> Acetyl phosphate. Acetyl-CoA + Orthophosphate <=> CoA + Acetyl phosphate (R00230, EC 2.3.1.8). Catalysed by phosphate acetyltransferase: A6035_14100.
2) Acetyl phosphate <=> Acetate. ATP + Acetate <=> ADP + Acetyl phosphate (R00315, EC 2.7.2.1). Catalysed by acetate kinase: A6035_14095.

## CAM (Crassulacean acid metabolism), dark (module M00168, complete in this genome)
1) Phosphoenolpyruvate + CO2 <=> Oxaloacetate. Orthophosphate + Oxaloacetate <=> H2O + Phosphoenolpyruvate + CO2 (R00345, EC 4.1.1.31). Catalysed by phosphoenolpyruvate carboxylase: A6035_00500.
2) Oxaloacetate <=> (S)-Malate. (S)-Malate + NAD+ <=> Oxaloacetate + NADH + H+ (R00342, EC 1.1.1.37). Catalysed by malate dehydrogenase: A6035_05630.

## Reductive pentose phosphate cycle (Calvin cycle) (module M00165, partly present)
1) CO2 + D-Ribulose 1,5-bisphosphate <=> 3-Phospho-D-glycerate. Reaction R00024. No gene is listed for this step.
2) 3-Phospho-D-glycerate <=> 3-Phospho-D-glyceroyl phosphate. ATP + 3-Phospho-D-glycerate <=> ADP + 3-Phospho-D-glyceroyl phosphate (R01512, EC 2.7.2.3). Catalysed by phosphoglycerate kinase: pgk (A6035_08110).
3) 3-Phospho-D-glyceroyl phosphate <=> D-Glyceraldehyde 3-phosphate. D-Glyceraldehyde 3-phosphate + Orthophosphate + NAD+ <=> 3-Phospho-D-glyceroyl phosphate + NADH + H+ (R01061, EC 1.2.1.12). Catalysed by glyceraldehyde 3-phosphate dehydrogenase (phosphorylating): A6035_08115.
4) D-Glyceraldehyde 3-phosphate <=> Glycerone phosphate (R01015, EC 5.3.1.1). Catalysed by triosephosphate isomerase (TIM): A6035_08105.
5) D-Glyceraldehyde 3-phosphate + Glycerone phosphate <=> D-Fructose 1,6-bisphosphate. D-Fructose 1,6-bisphosphate <=> Glycerone phosphate + D-Glyceraldehyde 3-phosphate (R01068, EC 4.1.2.13). Catalysed by fructose-bisphosphate aldolase, class II: A6035_14265.
6) D-Fructose 1,6-bisphosphate <=> D-Fructose 6-phosphate. D-Fructose 1,6-bisphosphate + H2O <=> D-Fructose 6-phosphate + Orthophosphate (R00762, EC 3.1.3.11). Catalysed by fructose-1,6-bisphosphatase II: glpX (A6035_10020).
7) D-Fructose 6-phosphate + D-Glyceraldehyde 3-phosphate <=> D-Erythrose 4-phosphate + D-Xylulose 5-phosphate. Reaction R01067 (A6035_08075), as in step 8 of module M00004.
8) D-Erythrose 4-phosphate + Glycerone phosphate <=> Sedoheptulose 1,7-bisphosphate. Sedoheptulose 1,7-bisphosphate <=> Glycerone phosphate + D-Erythrose 4-phosphate (R01829, EC 4.1.2.13). Catalysed by fructose-bisphosphate aldolase, class II: A6035_14265.
9) From the product of step 7: D-Erythrose 4-phosphate + D-Fructose 6-phosphate <=> Sedoheptulose 7-phosphate + D-Glyceraldehyde 3-phosphate. Reaction R08575 (A6035_08080), as in step 7 of module M00004.
10) From the product of step 8: Sedoheptulose 1,7-bisphosphate <=> Sedoheptulose 7-phosphate. Reaction R01845. No gene is listed for this step.
11) Sedoheptulose 7-phosphate + D-Glyceraldehyde 3-phosphate <=> D-Ribose 5-phosphate + D-Xylulose 5-phosphate. Reaction R01641 (A6035_08075), as in step 6 of module M00004.
12) D-Ribose 5-phosphate <=> D-Ribulose 5-phosphate. Reaction R01056 (A6035_05515), as in step 5 of module M00004.
13) From the product of step 11: D-Xylulose 5-phosphate <=> D-Ribulose 5-phosphate. Reaction R01529 (A6035_08165), as in step 4 of module M00004.
14) D-Ribulose 5-phosphate <=> D-Ribulose 1,5-bisphosphate. Reaction R01523. No gene is listed for this step.

## Reductive citrate cycle (Arnon-Buchanan cycle) (module M00173, partly present)
1) Acetyl-CoA <=> Pyruvate. 2 Reduced ferredoxin + Acetyl-CoA + CO2 + 2 H+ <=> 2 Oxidized ferredoxin + Pyruvate + CoA (R01196, EC 1.2.7.11). Catalysed by 2-oxoglutarate/2-oxoacid ferredoxin oxidoreductase subunit alpha: A6035_02800; 2-oxoglutarate/2-oxoacid ferredoxin oxidoreductase subunit beta: A6035_02795.
2) Pyruvate <=> Phosphoenolpyruvate. Reaction R00199 or R00206. No gene is listed for this step.
3) Phosphoenolpyruvate <=> Oxaloacetate. Reaction R00345 (A6035_00500), as in step 1 of module M00168.
4) Oxaloacetate <=> (S)-Malate. Reaction R00342 (A6035_05630), as in step 2 of module M00168.
5) (S)-Malate <=> Fumarate. (S)-Malate <=> Fumarate + H2O (R01082, EC 4.2.1.2). Catalysed by fumarate hydratase, class I: A6035_09760; fumarate hydratase, class II: aspA (A6035_10025).
6) Fumarate <=> Succinate. Quinone + Succinate <=> Hydroquinone + Fumarate (R02164, EC 1.3.5.1). Catalysed by succinate dehydrogenase flavoprotein subunit: A6035_04690; succinate dehydrogenase iron-sulfur subunit: A6035_04685; succinate dehydrogenase cytochrome b subunit: A6035_04700; succinate dehydrogenase membrane anchor subunit: A6035_04695.
7) Succinate <=> Succinyl-CoA. ATP + Succinate + CoA <=> ADP + Orthophosphate + Succinyl-CoA (R00405, EC 6.2.1.5). Catalysed by succinyl-CoA synthetase alpha subunit: A6035_11065; succinyl-CoA synthetase beta subunit: A6035_11070.
8) Succinyl-CoA <=> 2-Oxoglutarate. 2 Reduced ferredoxin + Succinyl-CoA + CO2 + 2 H+ <=> 2 Oxidized ferredoxin + 2-Oxoglutarate + CoA (R01197, EC 1.2.7.11, 1.2.7.3). Catalysed by 2-oxoglutarate/2-oxoacid ferredoxin oxidoreductase subunit alpha: A6035_02800; 2-oxoglutarate/2-oxoacid ferredoxin oxidoreductase subunit beta: A6035_02795.
9) 2-Oxoglutarate <=> Isocitrate. Isocitrate + NADP+ <=> 2-Oxoglutarate + CO2 + NADPH + H+ (R00267, EC 1.1.1.42). Catalysed by isocitrate dehydrogenase: A6035_04595, A6035_09910.
10) Isocitrate <=> cis-Aconitate. Isocitrate <=> cis-Aconitate + H2O (R01900, EC 4.2.1.3). Catalysed by aconitate hydratase: acnA (A6035_07950), acnA (A6035_12570).
11) cis-Aconitate <=> Citrate. Citrate <=> cis-Aconitate + H2O (R01325, EC 4.2.1.3). Catalysed by aconitate hydratase: acnA.
12) Citrate <=> (3S)-Citryl-CoA. Reaction R01322. No gene is listed for this step.
13) (3S)-Citryl-CoA <=> Oxaloacetate + Acetyl-CoA. Reaction R00354. No gene is listed for this step.

## F420 biosynthesis, archaea (module M00378, partly present)
1) 5-Amino-6-(1-D-ribitylamino)uracil <=> 5-Amino-5-(4-hydroxybenzyl)-6-(D-ribitylimino)-5,6-dihydrouracil. 5-Amino-6-(1-D-ribitylamino)uracil + L-Tyrosine + S-Adenosyl-L-methionine <=> 5-Amino-5-(4-hydroxybenzyl)-6-(D-ribitylimino)-5,6-dihydrouracil + Iminoglycine + L-Methionine + 5'-Deoxyadenosine (R12161, EC 2.5.1.147). Catalysed by FO synthase: fbiC (A6035_09660).
2) 5-Amino-5-(4-hydroxybenzyl)-6-(D-ribitylimino)-5,6-dihydrouracil <=> 7,8-Didemethyl-8-hydroxy-5-deazariboflavin. 5-Amino-5-(4-hydroxybenzyl)-6-(D-ribitylimino)-5,6-dihydrouracil + S-Adenosyl-L-methionine <=> 7,8-Didemethyl-8-hydroxy-5-deazariboflavin + Ammonia + L-Methionine + 5'-Deoxyadenosine (R12162, EC 4.3.1.32). Catalysed by FO synthase: fbiC.
3) New starting compound: (2S)-2-Phospholactate <=> (2S)-Lactyl-2-diphospho-5'-guanosine. (2S)-2-Phospholactate + GTP <=> (2S)-Lactyl-2-diphospho-5'-guanosine + Diphosphate (R09397, EC 2.7.7.68). Catalysed by 2-phospho-L-lactate/phosphoenolpyruvate guanylyltransferase: A6035_09060.
4) (2S)-Lactyl-2-diphospho-5'-guanosine + 7,8-Didemethyl-8-hydroxy-5-deazariboflavin <=> Coenzyme F420-0. 7,8-Didemethyl-8-hydroxy-5-deazariboflavin + (2S)-Lactyl-2-diphospho-5'-guanosine <=> Coenzyme F420-0 + GMP (R09398, EC 2.7.8.28). Catalysed by LPPG:FO 2-phospho-L-lactate transferase: A6035_04850.
5) Coenzyme F420-0 <=> Coenzyme F420-1. Coenzyme F420-0 + GTP + L-Glutamate <=> Coenzyme F420-1 + GDP + Orthophosphate (R09399, EC 6.3.2.31). Catalysed by dehydro coenzyme F420 reductase / coenzyme F420-0:L-glutamate ligase / coenzyme F420-1:gamma-L-glutamate ligase: A6035_04845.
6) Coenzyme F420-1 <=> Coenzyme F420. Coenzyme F420-1 + GTP + L-Glutamate <=> Coenzyme F420 + GDP + Orthophosphate (R09400, EC 6.3.2.34). Catalysed by dehydro coenzyme F420 reductase / coenzyme F420-0:L-glutamate ligase / coenzyme F420-1:gamma-L-glutamate ligase: A6035_04845.

## Methylcitrate cycle (module M00982, partly present)
1) Oxaloacetate + Propanoyl-CoA <=> 2-Methylcitrate. Reaction R00931. No gene is listed for this step.
2) 2-Methylcitrate <=> 2-Methyl-trans-aconitate. Reaction R11263. No gene is listed for this step.
3) 2-Methyl-trans-aconitate <=> (Z)-But-2-ene-1,2,3-tricarboxylate. Reaction R11264. No gene is listed for this step.
4) (Z)-But-2-ene-1,2,3-tricarboxylate <=> (2S,3R)-3-Hydroxybutane-1,2,3-tricarboxylate. (2S,3R)-3-Hydroxybutane-1,2,3-tricarboxylate <=> (Z)-But-2-ene-1,2,3-tricarboxylate + H2O (R04425, EC 4.2.1.99). Catalysed by aconitate hydratase A / 2-methylisocitrate dehydratase: acnA.
5) (2S,3R)-3-Hydroxybutane-1,2,3-tricarboxylate <=> Succinate. (2S,3R)-3-Hydroxybutane-1,2,3-tricarboxylate <=> Pyruvate + Succinate (R00409, EC 4.1.3.30). Catalysed by isocitrate/methylisocitrate lyase: A6035_13515.
6) Succinate <=> Fumarate. Reaction R02164 (A6035_04690, A6035_04685, A6035_04700, A6035_04695), as in step 6 of module M00173.
7) Fumarate <=> (S)-Malate. Reaction R01082 (A6035_09760, aspA), as in step 5 of module M00173.
8) (S)-Malate <=> Oxaloacetate. Reaction R00342 (A6035_05630), as in step 2 of module M00168. Alternatively: (S)-Malate + Quinone <=> Oxaloacetate + Hydroquinone (R00361, EC 1.1.5.4). Catalysed by malate dehydrogenase (quinone): A6035_08790.

## Assimilatory nitrate reduction, nitrate => ammonia (module M00531, partly present)
1) Nitrate <=> Nitrite. Nitrite + Acceptor + H2O <=> Nitrate + Reduced acceptor (R00798, EC 1.7.99.-). Catalysed by assimilatory nitrate reductase electron transfer subunit: A6035_04180; assimilatory nitrate reductase catalytic subunit: A6035_04175.
2) Nitrite <=> Ammonia. Ammonia + 3 NAD+ + 2 H2O <=> Nitrite + 3 NADH + 3 H+ (R00787, EC 1.7.1.15). Catalysed by nitrite reductase (NADH) large subunit: A6035_04195; nitrite reductase (NADH) small subunit: A6035_04190.

## Further reactions
  Acetyl-CoA <=> Malonyl-CoA. ATP + Acetyl-CoA + HCO3- <=> ADP + Orthophosphate + Malonyl-CoA (R00742, EC 6.4.1.2). Catalysed by acetyl-CoA carboxylase biotin carboxyl carrier protein: A6035_04980; acetyl-CoA/propionyl-CoA/long-chain acyl-CoA carboxylase, biotin carboxylase, biotin carboxyl carrier protein: A6035_04775; acetyl-CoA/propionyl-CoA carboxylase carboxyl transferase subunit: A6035_06025.
  3-Hydroxypropionyl-CoA <=> Propenoyl-CoA. 3-Hydroxypropionyl-CoA <=> Propenoyl-CoA + H2O (R03045, EC 4.2.1.17). Catalysed by enoyl-CoA hydratase: A6035_04015; 3-hydroxyacyl-CoA dehydrogenase / enoyl-CoA hydratase / 3-hydroxybutyryl-CoA epimerase: A6035_04105, A6035_16730.
  Propenoyl-CoA <=> Propanoyl-CoA. Propanoyl-CoA + NADP+ <=> Propenoyl-CoA + NADPH + H+ (R00919, EC 1.3.1.-). Catalysed by acrylyl-CoA reductase (NADPH): A6035_00695.
  Propanoyl-CoA <=> (S)-Methylmalonyl-CoA. ATP + Propanoyl-CoA + HCO3- <=> ADP + Orthophosphate + (S)-Methylmalonyl-CoA (R01859, EC 6.4.1.3). Catalysed by acetyl-CoA/propionyl-CoA/long-chain acyl-CoA carboxylase, biotin carboxylase, biotin carboxyl carrier protein: A6035_04775; acetyl-CoA/propionyl-CoA carboxylase carboxyl transferase subunit: A6035_06025; propionyl-CoA/long-chain acyl-CoA carboxylase carboxyl transferase subunit: A6035_04795; acyl-CoA carboxylase epsilon subunit: A6035_04790.
  (S)-Methylmalonyl-CoA <=> (R)-Methylmalonyl-CoA. (R)-Methylmalonyl-CoA <=> (S)-Methylmalonyl-CoA (R02765, EC 5.1.99.1). Catalysed by methylmalonyl-CoA/ethylmalonyl-CoA epimerase: A6035_09335.
  (R)-Methylmalonyl-CoA <=> Succinyl-CoA (R00833, EC 5.4.99.2). Catalysed by methylmalonyl-CoA mutase: A6035_07885.
  2-Methylfumaryl-CoA <=> 3-Methylfumaryl-CoA (R09283, EC 5.4.1.3). Catalysed by 2-methylfumaryl-CoA isomerase: A6035_10075.
  Crotonoyl-CoA <=> (S)-3-Hydroxybutanoyl-CoA. (S)-3-Hydroxybutanoyl-CoA <=> Crotonoyl-CoA + H2O (R03026, EC 4.2.1.17). Catalysed by enoyl-CoA hydratase: A6035_04015; 3-hydroxyacyl-CoA dehydrogenase / enoyl-CoA hydratase / 3-hydroxybutyryl-CoA epimerase: A6035_04105, A6035_16730.
  (S)-3-Hydroxybutanoyl-CoA <=> Acetoacetyl-CoA. (S)-3-Hydroxybutanoyl-CoA + NAD+ <=> Acetoacetyl-CoA + NADH + H+ (R01975, EC 1.1.1.35). Catalysed by 3-hydroxyacyl-CoA dehydrogenase / enoyl-CoA hydratase / 3-hydroxybutyryl-CoA epimerase: A6035_04105, A6035_16730.
  Acetoacetyl-CoA <=> Acetyl-CoA. 2 Acetyl-CoA <=> CoA + Acetoacetyl-CoA (R00238, EC 2.3.1.16, 2.3.1.9). Catalysed by acetyl-CoA C-acetyltransferase: A6035_03505, A6035_03565, A6035_03590, A6035_04100, A6035_05605, A6035_09330, A6035_10035, A6035_10240, A6035_12270, A6035_14535, A6035_16735; acetyl-CoA acyltransferase: A6035_03505, A6035_03565, A6035_10090.
  Catechol <=> 2-Hydroxymuconate semialdehyde. Catechol + Oxygen <=> 2-Hydroxymuconate semialdehyde (R00816, EC 1.13.11.2). Catalysed by catechol 2,3-dioxygenase: A6035_01380.
  2-Hydroxymuconate <=> gamma-Oxalocrotonate (R03966, EC 5.3.2.6). Catalysed by 4-oxalocrotonate tautomerase: A6035_06870.
  2-Hydroxy-2,4-pentadienoate <=> 4-Hydroxy-2-oxopentanoate. 2-Hydroxy-2,4-pentadienoate + H2O <=> 4-Hydroxy-2-oxopentanoate (R02601, EC 4.2.1.80). Catalysed by 2-keto-4-pentenoate hydratase: A6035_03380.
  4-Hydroxy-2-oxopentanoate <=> Pyruvate + Acetaldehyde. Acetaldehyde + Pyruvate <=> 4-Hydroxy-2-oxopentanoate (R00750, EC 4.1.3.39). Catalysed by 4-hydroxy 2-oxovalerate aldolase: A6035_03400.
  Acetaldehyde <=> Acetyl-CoA. Acetaldehyde + CoA + NAD+ <=> Acetyl-CoA + NADH + H+ (R00228, EC 1.2.1.10). Catalysed by acetaldehyde dehydrogenase: A6035_03395.
  4-Methylcatechol <=> 2-Hydroxy-5-methyl-cis,cis-muconic semialdehyde. 4-Methylcatechol + Oxygen <=> 2-Hydroxy-5-methyl-cis,cis-muconic semialdehyde (R05295, EC 1.13.11.2). Catalysed by catechol 2,3-dioxygenase: A6035_01380.
  2-Hydroxy-5-methyl-cis,cis-muconate <=> 2-Oxo-5-methyl-cis-muconate (R05389, EC 5.3.2.6). Catalysed by 4-oxalocrotonate tautomerase: A6035_06870.
  (2S)-Ethylmalonyl-CoA <=> (2R)-Ethylmalonyl-CoA (R09979, EC 5.1.99.1). Catalysed by methylmalonyl-CoA/ethylmalonyl-CoA epimerase: A6035_09335.
  Oxaloacetate + Acetyl-CoA <=> Citrate. Citrate + CoA <=> Acetyl-CoA + H2O + Oxaloacetate (R00351, EC 2.3.3.1). Catalysed by citrate synthase: gltA (A6035_04290).
  Isocitrate <=> Oxalosuccinate. Isocitrate + NADP+ <=> Oxalosuccinate + NADPH + H+ (R01899, EC 1.1.1.42). Catalysed by isocitrate dehydrogenase: A6035_04595, A6035_09910.
  Oxalosuccinate <=> 2-Oxoglutarate. Oxalosuccinate <=> 2-Oxoglutarate + CO2 (R00268, EC 1.1.1.42). Catalysed by isocitrate dehydrogenase: A6035_04595, A6035_09910.
  2-Oxoglutarate <=> L-Glutamate. L-Glutamate + NADP+ + H2O <=> 2-Oxoglutarate + Ammonia + NADPH + H+ (R00248, EC 1.4.1.13, 1.4.1.3, 1.4.1.4). Catalysed by glutamate dehydrogenase (NAD(P)+): A6035_03295; glutamate dehydrogenase (NADP+): A6035_14435; glutamate synthase (NADPH) large chain: A6035_01495; glutamate synthase (NADPH) small chain: gltD (A6035_01500).
  5-Aminopentanoate <=> 5-Oxopentanoate. 5-Aminopentanoate + 2-Oxoglutarate <=> 5-Oxopentanoate + L-Glutamate (R02274, EC 2.6.1.48). Catalysed by 4-aminobutyrate aminotransferase / (S)-3-amino-2-methylpropionate transaminase / 5-aminovalerate transaminase: A6035_00610.
  5-Oxopentanoate <=> Glutarate. 5-Oxopentanoate + NAD+ + H2O <=> Glutarate + NADH + H+ (R02401, EC 1.2.1.20). Catalysed by succinate-semialdehyde dehydrogenase / glutarate-semialdehyde dehydrogenase: A6035_00295, A6035_00605, A6035_01555, A6035_03265, A6035_11250.
  Glutaryl-CoA <=> Crotonoyl-CoA. Glutaryl-CoA + Electron-transferring flavoprotein <=> Crotonoyl-CoA + Reduced electron-transferring flavoprotein + CO2 (R02488, EC 1.3.8.6). Catalysed by glutaryl-CoA dehydrogenase: A6035_17195.
  Glycine <=> L-Serine. 5,10-Methylenetetrahydrofolate + Glycine + H2O <=> Tetrahydrofolate + L-Serine (R00945, EC 2.1.2.1). Catalysed by glycine hydroxymethyltransferase: A6035_10130.
  D-Glycerate <=> 2-Phospho-D-glycerate. D-Glycerate + ATP <=> 2-Phospho-D-glycerate + ADP (R08572, EC 2.7.1.165). Catalysed by glycerate 2-kinase: A6035_01465.
  2-Phospho-D-glycerate <=> Phosphoenolpyruvate. 2-Phospho-D-glycerate <=> Phosphoenolpyruvate + H2O (R00658, EC 4.2.1.11). Catalysed by enolase 1/2/3: eno (A6035_10540).
  4-Methylbenzyl alcohol <=> p-Tolualdehyde. 4-Methylbenzyl alcohol + NAD+ <=> p-Tolualdehyde + NADH + H+ (R05282, EC 1.1.1.90). Catalysed by aryl-alcohol dehydrogenase: A6035_05105.
  2-Methylbenzyl alcohol <=> 2-Methylbenzaldehyde. 2-Methylbenzyl alcohol + NAD+ <=> 2-Methylbenzaldehyde + NADH + H+ (R05348, EC 1.1.1.90). Catalysed by aryl-alcohol dehydrogenase: A6035_05105.
  3-Methylbenzyl alcohol <=> 3-Methylbenzaldehyde. 3-Methylbenzyl alcohol + NAD+ <=> 3-Methylbenzaldehyde + NADH + H+ (R05347, EC 1.1.1.90). Catalysed by aryl-alcohol dehydrogenase: A6035_05105.
  2-(1,2-Epoxy-1,2-dihydrophenyl)acetyl-CoA <=> 2-Oxepin-2(3H)-ylideneacetyl-CoA (R09837, EC 5.3.3.18). Catalysed by 2-(1,2-epoxy-1,2-dihydrophenyl)acetyl-CoA isomerase: A6035_09025.
  3-Oxo-5,6-dehydrosuberyl-CoA <=> 5-Carboxy-2-pentenoyl-CoA. 3-Oxo-5,6-dehydrosuberyl-CoA + CoA <=> 5-Carboxy-2-pentenoyl-CoA + Acetyl-CoA (R09839, EC 2.3.1.223). Catalysed by 2-(1,2-epoxy-1,2-dihydrophenyl)acetyl-CoA isomerase: A6035_09025.
  5-Carboxy-2-pentenoyl-CoA <=> (3S)-3-Hydroxyadipyl-CoA. 5-Carboxy-2-pentenoyl-CoA + H2O <=> (3S)-3-Hydroxyadipyl-CoA (R06942, EC 4.2.1.17). Catalysed by enoyl-CoA hydratase: A6035_04015; 3-hydroxyacyl-CoA dehydrogenase / enoyl-CoA hydratase / 3-hydroxybutyryl-CoA epimerase: A6035_04105, A6035_16730.
  (3S)-3-Hydroxyadipyl-CoA <=> 3-Oxoadipyl-CoA. (3S)-3-Hydroxyadipyl-CoA + NAD+ <=> 3-Oxoadipyl-CoA + NADH + H+ (R06941, EC 1.1.1.157, 1.1.1.35). Catalysed by 3-hydroxybutyryl-CoA dehydrogenase: A6035_02380, A6035_13510; 3-hydroxyacyl-CoA dehydrogenase / enoyl-CoA hydratase / 3-hydroxybutyryl-CoA epimerase: A6035_04105, A6035_16730.
  3-Oxoadipyl-CoA <=> Succinyl-CoA. Succinyl-CoA + Acetyl-CoA <=> CoA + 3-Oxoadipyl-CoA (R00829, EC 2.3.1.16). Catalysed by acetyl-CoA acyltransferase: A6035_03505, A6035_03565, A6035_10090.
  Acetate <=> Acetyl-CoA. ATP + Acetate + CoA <=> AMP + Diphosphate + Acetyl-CoA (R00235, EC 6.2.1.1). Catalysed by acetyl-CoA synthetase: A6035_02720, A6035_03790, A6035_11650, A6035_13175.
  10-Formyltetrahydrofolate <=> 5,10-Methenyltetrahydrofolate. 5,10-Methenyltetrahydrofolate + H2O <=> 10-Formyltetrahydrofolate + H+ (R01655, EC 3.5.4.9). Catalysed by methylenetetrahydrofolate dehydrogenase (NADP+) / methenyltetrahydrofolate cyclohydrolase: A6035_04565.
  5,10-Methenyltetrahydrofolate <=> 5,10-Methylenetetrahydrofolate. 5,10-Methylenetetrahydrofolate + NADP+ <=> 5,10-Methenyltetrahydrofolate + NADPH (R01220, EC 1.5.1.5). Catalysed by methylenetetrahydrofolate dehydrogenase (NADP+) / methenyltetrahydrofolate cyclohydrolase: A6035_04565.
  5,10-Methylenetetrahydrofolate <=> 5-Methyltetrahydrofolate. 5-Methyltetrahydrofolate + NAD+ <=> 5,10-Methylenetetrahydrofolate + NADH + H+ (R07168, EC 1.5.1.54). Catalysed by methylenetetrahydrofolate reductase (NADH): A6035_06385.
  (2R)-3-Sulfolactate <=> 3-Sulfopyruvate. (2R)-3-Sulfolactate + NAD+ <=> 3-Sulfopyruvate + NADH + H+ (R07136, EC 1.1.1.37). Catalysed by malate dehydrogenase: A6035_05630.
  3-Oxopropanoate <=> Acetyl-CoA. 3-Oxopropanoate + CoA + NAD+ <=> Acetyl-CoA + CO2 + NADH + H+ (R00705, EC 1.2.1.18, 1.2.1.27). Catalysed by malonate-semialdehyde dehydrogenase (acetylating) / methylmalonate-semialdehyde dehydrogenase: A6035_11645.
  3-Oxopropanoate <=> Acetyl-CoA. 3-Oxopropanoate + CoA + NADP+ <=> Acetyl-CoA + CO2 + NADPH + H+ (R00706, EC 1.2.1.18). Catalysed by malonate-semialdehyde dehydrogenase (acetylating) / methylmalonate-semialdehyde dehydrogenase: A6035_11645.
  D-Fructose 6-phosphate <=> D-Fructose 1,6-bisphosphate. ATP + D-Fructose 6-phosphate <=> ADP + D-Fructose 1,6-bisphosphate (R00756, EC 2.7.1.11). Catalysed by ATP-dependent phosphofructokinase / diphosphate-dependent phosphofructokinase: A6035_09230.
  Benzyl alcohol <=> Benzaldehyde. Benzyl alcohol + NAD+ <=> Benzaldehyde + NADH + H+ (R01763, EC 1.1.1.90). Catalysed by aryl-alcohol dehydrogenase: A6035_05105.
  Acetaldehyde <=> Acetate. Acetaldehyde + NAD+ + H2O <=> Acetate + NADH + H+ (R00710, EC 1.2.1.3). Catalysed by aldehyde dehydrogenase (NAD+): A6035_05110, A6035_11700, A6035_13845, A6035_13980, A6035_14875.
  Acetaldehyde <=> Acetate. Acetaldehyde + NADP+ + H2O <=> Acetate + NADPH + H+ (R00711, EC 1.2.1.-). Catalysed by aldehyde dehydrogenase: A6035_01440.
  Glycolate <=> Glyoxylate. Glycolate + Oxygen <=> Glyoxylate + Hydrogen peroxide (R00475, EC 1.1.3.15). Catalysed by glycolate dehydrogenase FAD-linked subunit: A6035_04530.
  Glycolate <=> Glyoxylate. Glycolate + Acceptor <=> Glyoxylate + Reduced acceptor (R00476, EC 1.1.99.14). Catalysed by glycolate dehydrogenase FAD-linked subunit: A6035_04530.
  (S)-Malate <=> Glyoxylate. (S)-Malate + CoA <=> Acetyl-CoA + H2O + Glyoxylate (R00472, EC 2.3.3.9). Catalysed by malate synthase: A6035_08575.
  Pyruvate <=> Phosphoenolpyruvate. ATP + Pyruvate <=> ADP + Phosphoenolpyruvate (R00200, EC 2.7.1.40). Catalysed by pyruvate kinase: A6035_06905.
  Phosphoenolpyruvate <=> Enolpyruvoyl-2-diphospho-5'-guanosine. Phosphoenolpyruvate + GTP <=> Enolpyruvoyl-2-diphospho-5'-guanosine + Diphosphate (R12646, EC 2.7.7.105). Catalysed by 2-phospho-L-lactate/phosphoenolpyruvate guanylyltransferase: A6035_09060.
  Enolpyruvoyl-2-diphospho-5'-guanosine + 7,8-Didemethyl-8-hydroxy-5-deazariboflavin <=> Dehydro coenzyme F420-0. Enolpyruvoyl-2-diphospho-5'-guanosine + 7,8-Didemethyl-8-hydroxy-5-deazariboflavin <=> GMP + Dehydro coenzyme F420-0 (R12648, EC 2.7.8.28). Catalysed by LPPG:FO 2-phospho-L-lactate transferase: A6035_04850.
  Dehydro coenzyme F420-0 <=> Coenzyme F420-0. Coenzyme F420-0 + FMN <=> Dehydro coenzyme F420-0 + Reduced FMN (R12720, EC 1.3.8.17). Catalysed by dehydro coenzyme F420 reductase / coenzyme F420-0:L-glutamate ligase / coenzyme F420-1:gamma-L-glutamate ligase: A6035_04845.
  Pyruvate <=> Acetyl-CoA. Pyruvate + CoA + NAD+ <=> Acetyl-CoA + CO2 + NADH + H+ (R00209, EC 1.2.1.104). Catalysed by pyruvate dehydrogenase E1 component: A6035_06045; dihydrolipoyl dehydrogenase: A6035_13550; pyruvate dehydrogenase E2 component (dihydrolipoyllysine-residue acetyltransferase): A6035_06195.
  Succinate semialdehyde <=> Succinate. Succinate semialdehyde + NAD+ + H2O <=> Succinate + NADH + H+ (R00713, EC 1.2.1.16). Catalysed by succinate-semialdehyde dehydrogenase / glutarate-semialdehyde dehydrogenase: A6035_00295, A6035_00605, A6035_01555, A6035_03265, A6035_11250.
  Succinate semialdehyde <=> Succinate. Succinate semialdehyde + NADP+ + H2O <=> Succinate + NADPH + H+ (R00714, EC 1.2.1.16, 1.2.1.79). Catalysed by succinate-semialdehyde dehydrogenase / glutarate-semialdehyde dehydrogenase: A6035_00295, A6035_00605, A6035_01555, A6035_03265, A6035_11250.
  (S)-3-Hydroxybutanoyl-CoA <=> Acetoacetyl-CoA. (S)-3-Hydroxybutanoyl-CoA + NADP+ <=> Acetoacetyl-CoA + NADPH + H+ (R01976, EC 1.1.1.157). Catalysed by 3-hydroxybutyryl-CoA dehydrogenase: A6035_02380, A6035_13510.
  4-Methylcatechol <=> 3-Methyl-cis,cis-hexadienedioate. 4-Methylcatechol + Oxygen <=> 3-Methyl-cis,cis-hexadienedioate (R05299, EC 1.13.11.1). Catalysed by catechol 1,2-dioxygenase: A6035_05590, A6035_15830.
  3-Methyl-cis,cis-hexadienedioate <=> 3-Methylmuconolactone (R09229, EC 5.5.1.1). Catalysed by muconate cycloisomerase: A6035_05595, A6035_15825.
  Oxaloacetate <=> Phosphoenolpyruvate. GTP + Oxaloacetate <=> GDP + Phosphoenolpyruvate + CO2 (R00431, EC 4.1.1.32). Catalysed by phosphoenolpyruvate carboxykinase (GTP): A6035_14845.
  Oxaloacetate <=> Phosphoenolpyruvate. ITP + Oxaloacetate <=> IDP + Phosphoenolpyruvate + CO2 (R00726, EC 4.1.1.32). Catalysed by phosphoenolpyruvate carboxykinase (GTP): A6035_14845.
  Adipyl-CoA <=> 5-Carboxy-2-pentenoyl-CoA. Adipyl-CoA + FAD <=> 5-Carboxy-2-pentenoyl-CoA + FADH2 (R06943, EC 1.3.99.-). Catalysed by acyl-CoA dehydrogenase: A6035_10070, A6035_13820, A6035_14005.
  L-Glutamate <=> L-Glutamine. 2 L-Glutamate + NADP+ <=> L-Glutamine + 2-Oxoglutarate + NADPH + H+ (R00114, EC 1.4.1.13). Catalysed by glutamate synthase (NADPH) large chain: A6035_01495; glutamate synthase (NADPH) small chain: gltD.
  L-Glutamate <=> 2-Oxoglutarate. L-Glutamate + NAD+ + H2O <=> 2-Oxoglutarate + Ammonia + NADH + H+ (R00243, EC 1.4.1.3). Catalysed by glutamate dehydrogenase (NAD(P)+): A6035_03295.
  2-Oxoglutarate <=> Succinyl-CoA. 2-Oxoglutarate + CoA + NAD+ <=> Succinyl-CoA + CO2 + NADH + H+ (R08549, EC 1.2.1.105). Catalysed by dihydrolipoyl dehydrogenase: A6035_13550; multifunctional 2-oxoglutarate metabolism enzyme: kgd (A6035_09530).
  4-Aminobutanoate <=> Succinate semialdehyde. 4-Aminobutanoate + 2-Oxoglutarate <=> Succinate semialdehyde + L-Glutamate (R01648, EC 2.6.1.19). Catalysed by 4-aminobutyrate aminotransferase: A6035_03275; 4-aminobutyrate aminotransferase / (S)-3-amino-2-methylpropionate transaminase / 5-aminovalerate transaminase: A6035_00610.
  L-Glutamate <=> L-Glutamyl-tRNA(Glu). tRNA(Glu) + L-Glutamate + ATP <=> L-Glutamyl-tRNA(Glu) + Diphosphate + AMP (R05578, EC 6.1.1.17). Catalysed by glutamyl-tRNA synthetase: A6035_02185, A6035_09130.
  L-Glutamyl-tRNA(Glu) <=> (S)-4-Amino-5-oxopentanoate. L-Glutamyl-tRNA(Glu) + NADPH + H+ <=> (S)-4-Amino-5-oxopentanoate + tRNA(Glu) + NADP+ (R04109, EC 1.2.1.70). Catalysed by glutamyl-tRNA reductase: A6035_13290.
  (S)-4-Amino-5-oxopentanoate <=> 5-Aminolevulinate. 5-Aminolevulinate <=> (S)-4-Amino-5-oxopentanoate (R02272, EC 5.4.3.8). Catalysed by glutamate-1-semialdehyde 2,1-aminomutase: A6035_13250.
  5-Aminolevulinate <=> Porphobilinogen. 2 5-Aminolevulinate <=> Porphobilinogen + 2 H2O (R00036, EC 4.2.1.24). Catalysed by porphobilinogen synthase: A6035_13275.
  Porphobilinogen <=> Hydroxymethylbilane. 4 Porphobilinogen + H2O <=> Hydroxymethylbilane + 4 Ammonia (R00084, EC 2.5.1.61). Catalysed by hydroxymethylbilane synthase: A6035_13285.
  Hydroxymethylbilane <=> Uroporphyrinogen III. Hydroxymethylbilane <=> Uroporphyrinogen III + H2O (R03165, EC 4.2.1.75). Catalysed by uroporphyrinogen-III synthase: A6035_04185; uroporphyrinogen III methyltransferase / synthase: A6035_13280.
  Uroporphyrinogen III <=> Precorrin 2. 2 S-Adenosyl-L-methionine + Uroporphyrinogen III <=> 2 S-Adenosyl-L-homocysteine + Precorrin 2 (R03194, EC 2.1.1.107). Catalysed by uroporphyrin-III C-methyltransferase / precorrin-2 dehydrogenase / sirohydrochlorin ferrochelatase: A6035_01230, A6035_08785; uroporphyrin-III C-methyltransferase: A6035_16345; uroporphyrinogen III methyltransferase / synthase: A6035_13280.
